One subsystem of AGORA2 Salmonella enterica subsp enterica serovar Bareilly str 07 0873, a genome-scale metabolic model of Salmonella enterica subsp enterica serovar Bareilly str 07 0873, version 2.01: 8 reactions and 12 genes.

reaction | equation | compartment | EC | gene rule | PMID
2-Dehydro-3-deoxy-L-arabinonate hydro-lyase | 2-Dehydro-3-deoxy-L-pentonate → 2,5-Dioxopentanoate + H2O | cytosol | 4.2.1.43 | L091_RS0107070 or WP_000048160.1 | -
L-ascorbate 6-phosphate lactonase | L-ascorbate-6-phosphate + H2O → 3-keto-L-gulonate-6-phosphate + H+ | cytosol | 3.1.1.- | L091_RS0101100 | -
galactarate dehydratase | D-Galactarate → 5-Dehydro-4-deoxy-D-glucarate + H2O | cytosol | 4.2.1.42 | (WP_000739136.1 or L091_RS0122315) or (L091_RS0116180 or WP_000822147.1) | -
5-dehydro-4-deoxyglucarate aldolase | 5-Dehydro-4-deoxy-D-glucarate → 2-Hydroxy-3-oxopropanoate + Pyruvate | cytosol | 4.1.2.20 | L091_RS0122320 | -
2-dehydro-3-deoxyglucarate aldolase (EC 4.1.2.20) | 2-Hydroxy-3-oxopropanoate + Pyruvate ⇌ 2-Dehydro-3-deoxy-D-glucarate | cytosol | 4.1.2.20 | L091_RS0122320 | -
glucarate dehydratase | D-glucarate(2-) → 5-Dehydro-4-deoxy-D-glucarate + H2O | cytosol | 4.2.1.40 | WP_000107113.1 or WP_071526805.1 or L091_RS0123845 | -
D-glucarate hydro-lyase | D-glucarate(2-) → 2-Dehydro-3-deoxy-D-glucarate + H2O | cytosol | 4.2.1.40 | L091_RS0123845 or WP_071526805.1 or WP_000107113.1 | -
L-Gulono-1,4-lactone lactonohydrolase | L-gulono-1,4-lactone + H2O ⇌ L-gulonate + H+ | cytosol | - | WP_000560527.1 | -

Subsystem: Ascorbate and aldarate metabolism